One subsystem of SRR9219852.asm1 (Gibbons-Lab/2021_microbiome_course_data), a genome-scale metabolic model of an organism or community that the file does not name: 4 reactions and 8 genes.
The model file names no subsystems; reactions are grouped by the subsystem or pathway that their identifiers have in BiGG, VMH, KEGG or MetaCyc, so a group may be only a fragment of its pathway.

1. HPA permease
   3 Hydroxyphenylacetic acid C8H8O3 [periplasm] + H+ [periplasm] → 3 Hydroxyphenylacetic acid C8H8O3 [cytosol] + H+ [cytosol]
   Genes: k141_82_119
   MetaNetX MNXR94898

2. HPA monooxygenase, EC 1.14.13.3, 1.14.14.9
   3 Hydroxyphenylacetic acid C8H8O3 + H+ + NADH + O2 → 3-4-Dihydroxyphenylacetate + H2O + NAD+  (cytosol)
   Genes: k141_82_115 and k141_82_116
   KEGG R03299; MetaNetX MNXR94899

3. OPET decarboxylase
   5-Carboxy-2-oxohept-3-enedioate + H+ → 2-Hydroxyhepta-2-4-dienedioate + CO2  (cytosol)
   Genes: k141_82_125
   MetaNetX MNXR142617

4. Phenylacetic acid transport via outer membrane porin
   Phenylacetic acid [extracellular space] ⇌ Phenylacetic acid [periplasm]
   Genes: k141_103_37 or k141_107_12 or k141_111_10 or k141_83_62
   MetaNetX MNXR102320

Genes: k141_82_119, k141_82_115, k141_82_116, k141_82_125, k141_103_37, k141_107_12, k141_111_10, k141_83_62

Subsystem: Aromatic Acid Breakdown